One subsystem of Lactobacillus agilis strain UMNLA8 (Tjmoutinho/Lactobacillus), a genome-scale metabolic model of Ligilactobacillus agilis: 3 reactions and 4 genes.
The model file names no subsystems; reactions are grouped by the subsystem or pathway that their identifiers have in BiGG, VMH, KEGG or MetaCyc, so a group may be only a fragment of its pathway.

1. galactarate hydro-lyase (5-dehydro-4-deoxy-D-glucarate-forming), EC 4.2.1.42
   D-Mucic acid => H2O + 5-Dehydro-4-deoxy-D-glucarate  (cytosol)
   Genes: 1601_._8_._peg_._1009 or 1601_._8_._peg_._1413

2. L-ascorbate 6-phosphate lactonase, EC 3.1.1.-
   H2O + L-Ascorbate 6-phosphate => 3-keto-L-gulonate-6-phosphate  (cytosol)
   Genes: 1601_._8_._peg_._1120

3. rxn07493, EC 2.7.7.-, 2.7.7.69
   Phosphate + H+ + GDP-L-galactose <=> GDP + L-Galactose 1-phosphate  (cytosol)
   Genes: 1601_._8_._peg_._1925

Subsystem: Ascorbate and aldarate metabolism